Caffeine metabolism in an organism or community that the file does not name
Subsystem of cmtKEGG (sysbiomics/Cordyceps_militaris-GEM), a genome-scale metabolic model of an organism or community that the file does not name. It holds 5 reactions and 2 genes.

reaction | equation | compartment | EC | gene rule | PMID
R07942: 1-methylxanthine:oxygen oxidoreductase | H2O + Oxygen + 1-Methylxanthine → Hydrogen peroxide + 1-Methyluric acid | system | 1.17.3.2 | CCM_08980 | -
R07977: 1,7-dimethylxanthine:oxygen oxidoreductase | H2O + Oxygen + 1,7-Dimethylxanthine ⇌ Hydrogen peroxide + 1,7-Dimethyluric acid | system | 1.17.3.2 | CCM_08980 | -
R07978: 3,7-dimethylxanthine:oxygen oxidoreductase | H2O + Oxygen + Theobromine → Hydrogen peroxide + 3,7-Dimethyluric acid | system | 1.17.3.2 | CCM_08980 | -
R07979: 7-methylxanthine:oxygen oxidoreductase | H2O + Oxygen + 7-Methylxanthine → Hydrogen peroxide + 7-Methyluric acid | system | 1.17.3.2 | CCM_08980 | -
R07981 | 2 H2O + Oxygen + 1,3,7-Trimethyluric acid ⇌ CO2 + Hydrogen peroxide + 3,6,8-Trimethylallantoin | system | 1.7.3.3 | CCM_09432 | -